Transport in Plasmodium knowlesi strain H
Subsystem of Plasmodium knowlesi strain H_GCF_000006355.2.seed (wupeng1998/PEAR), a genome-scale metabolic model of Plasmodium knowlesi strain H. It holds 29 reactions and 8 genes.
The model file names no subsystems; reactions are grouped by the subsystem or pathway that their identifiers have in BiGG, VMH, KEGG or MetaCyc, so a group may be only a fragment of its pathway.

1. phosphate ABC transporter permease protein (rxn11268_c0)
   PPi [cytosol] + H+ [cytosol] => PPi [extracellular] + H+ [extracellular]
   Genes: XP_002259943.1

2. NAD(P) transhydrogenase (periplasm) (rxn09295_c0), EC 1.6.1.1
   NADH [cytosol] + NADP [cytosol] + 2 H+ [extracellular] <=> NAD [cytosol] + NADPH [cytosol] + 2 H+ [cytosol]
   Genes: XP_002260340.1

3. cytochrome oxidase bo3 (ubiquinol-8: 2.5 protons) (rxn10113_c0)
   0.5 O2 [cytosol] + 2.5 H+ [cytosol] + Ubiquinol-8 [cytosol] => H2O [cytosol] + 2.5 H+ [extracellular] + Ubiquinone-8 [cytosol]
   Genes: XP_002260479.1 and YP_272030.1

4. Inorganic phosphate transporter (rxn05312_c0), EC 2.A.20.-.-
   Phosphate [cytosol] + H+ [cytosol] => Phosphate [extracellular] + H+ [extracellular]
   Genes: XP_002259943.1

5. ZN2t4 (rxn05315_c0)
   Zn2+ [cytosol] + H+ [extracellular] + K+ [extracellular] <=> Zn2+ [extracellular] + H+ [cytosol] + K+ [cytosol]
   Genes: XP_002262134.1

6. Nitrate reductase (Menaquinol-8) (periplasm) (rxn09003_c0)
   2 H+ [cytosol] + Nitrate [cytosol] + Menaquinol 8 [cytosol] <=> H2O [cytosol] + 2 H+ [extracellular] + Nitrite [cytosol] + Menaquinone 8 [cytosol]
   Genes: XP_038969606.1

7. Nitrate reductase cytochrome-c type (2 protons translocated) (rxn14427_c0)
   3 H+ [extracellular] + Nitrate [cytosol] + Cytochrome-C-red [cytosol] <=> H2O [cytosol] + Nitrite [cytosol] + Cytochrome-C-ox [cytosol]
   Genes: XP_038969606.1

8. Nitrate reductase (Ubiquinol-8) (periplasm) (rxn09001_c0), EC 1.7.99.4
   2 H+ [cytosol] + Nitrate [cytosol] + Ubiquinol-8 [cytosol] => H2O [cytosol] + 2 H+ [extracellular] + Nitrite [cytosol] + Ubiquinone-8 [cytosol]
   Genes: XP_038969606.1

9. cadminum transport out via antiport (rxn05517_c0)
   H+ [extracellular] + K+ [extracellular] + Cd2+ [cytosol] <=> H+ [cytosol] + K+ [cytosol] + Cd2+ [extracellular]
   Genes: XP_002262134.1

10. cytochrome oxidase bd (menaquinol-8: 2 protons) (periplasm) (rxn08287_c0)
   0.5 O2 [cytosol] + 2 H+ [cytosol] + Menaquinol 8 [cytosol] => H2O [cytosol] + 2 H+ [extracellular] + Menaquinone 8 [cytosol]
   Genes: YP_272030.1 or XP_002260479.1

11. cytochrome-c oxidase (H+/e- = 2) (rxn10043_c0), EC 1.9.3.1
   0.5 O2 [cytosol] + 6 H+ [cytosol] + 2 Cytochrome c2+ [cytosol] => H2O [cytosol] + 4 H+ [extracellular] + 2 Cytochrome c3+ [cytosol]
   Genes: YP_272029.1 and XP_002260714.1

12. H2Ot5 (rxn05319_c0)
   H2O [cytosol] => H2O [extracellular]

13. Mg2+-importing ATPase (rxn08924_c0), EC 3.6.3.2, 7.2.2.m
   H2O [cytosol] + ATP [cytosol] + Mg [extracellular] => ADP [cytosol] + Phosphate [cytosol] + H+ [cytosol] + Mg [cytosol]

14. ATP phosphohydrolase (ferric-ion-transporting) (rxn05195_c0), EC 3.6.3.30, 7.2.2.e
   H2O [cytosol] + ATP [cytosol] + fe3 [extracellular] => ADP [cytosol] + Phosphate [cytosol] + H+ [cytosol] + fe3 [cytosol]

15. O2 transport via diffusion (rxn05468_c0)
   O2 [extracellular] <=> O2 [cytosol]

16. Methanol diffusion (rxn10570_c0)
   Methanol [extracellular] <=> Methanol [cytosol]

17. CO2 transporter via diffusion (rxn05467_c0)
   CO2 [extracellular] <=> CO2 [cytosol]

18. calcium transport in/out via proton antiporter (rxn05514_c0), EC 2.A.19.-.-
   Ca2+ [extracellular] + H+ [cytosol] => Ca2+ [cytosol] + H+ [extracellular]

19. Copper transport via ABC system (rxn10481_c0)
   H2O [cytosol] + ATP [cytosol] + Cu2+ [extracellular] => ADP [cytosol] + Phosphate [cytosol] + Cu2+ [cytosol] + H+ [cytosol]

20. phosphate-transporting ATPase (rxn05145_c0), EC 3.6.3.27, 3.A.1.7.-, 7.3.2.1
   H2O [cytosol] + ATP [cytosol] + Phosphate [extracellular] => ADP [cytosol] + 2 Phosphate [cytosol] + H+ [cytosol]

21. cobalt (Co+2) transport via diffusion (extracellular to periplasm) (rxn08241_c0)
   Co2+ [extracellular] => Co2+ [cytosol]

22. D-glucose transport via PEP:Pyr PTS (rxn05226_c0)
   D-Glucose [extracellular] + Phosphoenolpyruvate [cytosol] => Pyruvate [cytosol] + D-glucose-6-phosphate [cytosol]

23. potassium transport out via proton antiport (rxn05596_c0), EC 2.A.37.-.-
   H+ [cytosol] + K+ [extracellular] => H+ [extracellular] + K+ [cytosol]

24. ABC-type manganese permease complex (rxn05149_c0), EC 3.6.3.35, 3.A.1.15.-, 7.2.2.c
   H2O [cytosol] + ATP [cytosol] + Mn2+ [extracellular] => ADP [cytosol] + Phosphate [cytosol] + Mn2+ [cytosol] + H+ [cytosol]

25. 2obut transporter (mitochondrial) (rxn13195_c0)
   2-Oxobutyrate [cytosol] => 2-Oxobutyrate [extracellular]

26. Chloride/proton antiport (rxn08233_c0)
   H+ [cytosol] + 2 Cl- [extracellular] => H+ [extracellular] + 2 Cl- [cytosol]

27. magnesium (Mg+2) transport in/out via proton antiport (periplasm) (rxn08921_c0)
   2 H+ [cytosol] + Mg [extracellular] => 2 H+ [extracellular] + Mg [cytosol]

28. TRANS-RXNBWI-115525 (rxn29260_c0)
   H+ [cytosol] + fe3 [extracellular] => H+ [extracellular] + fe3 [cytosol]

29. Transport of Fe2+ (rxn08473_c0)
   H+ [extracellular] + Fe2+ [extracellular] => H+ [cytosol] + Fe2+ [cytosol]

Genes: XP_002259943.1, XP_002260340.1, XP_002260479.1, YP_272030.1, XP_002262134.1, XP_038969606.1, YP_272029.1, XP_002260714.1